One subsystem of AGORA2 Escherichia coli KTE76, a genome-scale metabolic model of Escherichia coli KTE76, version 2.01: 29 reactions and 46 genes.

1. 5-dehydro-D-gluconate reductase, EC 1.1.1.69
   5-Dehydro-D-gluconate + H+ + NADPH ⇌ D-gluconate + NADP+  (cytosol)
   Genes: A1UO_RS02110 or (WP_000345753.1 or WP_000998698.1)

2. gluconokinase, EC 2.7.1.12
   ATP + D-gluconate → 6-Phospho-D-gluconate + ADP + H+  (cytosol)
   Genes: (A1UO_RS02100 or A1UO_RS06810 or WP_000108330.1) or (A1UO_RS02100 or WP_000108330.1 or A1UO_RS06810)

3. 6-phosphogluconate dehydratase, EC 4.2.1.12
   6-Phospho-D-gluconate → 2-Dehydro-3-deoxy-D-gluconate 6-phosphate + H2O  (cytosol)
   Genes: 1182683.3.1989_2.peg

4. 2-dehydro-3-deoxy-phosphogluconate aldolase, EC 4.1.2.14
   2-Dehydro-3-deoxy-D-gluconate 6-phosphate → Glyceraldehyde 3-phosphate + Pyruvate  (cytosol)

5. 2-Deoxy-D-ribose-5-phosphate acetaldehyde-lyase, EC 4.1.2.4
   2-deoxy-D-ribose 5-phosphate(2-) ⇌ Acetaldehyde + Glyceraldehyde 3-phosphate  (cytosol)
   Genes: A1UO_RS01130

6. Transaldolase, EC 2.2.1.2
   Glyceraldehyde 3-phosphate + Sedoheptulose 7-phosphate ⇌ D-Erythrose 4-phosphate + D-Fructose 6-phosphate  (cytosol)
   Genes: 1182683.3.2660_41.peg or 1182683.3.4375_41.peg or 1182683.3.5044_41.peg or 1182683.3.861_41.peg

7. Sedoheptulose 1,7-bisphosphate D-glyceraldehyde-3-phosphate-lyase, EC 4.1.2.13
   Sedoheptulose 1,7-bisphosphate ⇌ Dihydroxyacetone phosphate + D-Erythrose 4-phosphate  (cytosol)
   Genes: A1UO_RS09870 or A1UO_RS13790 or WP_000440775.1

8. Transketolase, EC 2.2.1.1
   D-Erythrose 4-phosphate + D-xylulose 5-phosphate(2-) ⇌ D-Fructose 6-phosphate + Glyceraldehyde 3-phosphate  (cytosol)
   Genes: 1182683.3.2661_42.peg or 1182683.3.3142_42.peg

9. D-xylulose-5-phosphate:thiamin diphosphate glycolaldehydetransferase
   H+ + Thiamine diphosphate + D-xylulose 5-phosphate(2-) ⇌ alpha,beta-Dihydroxyethyl-ThDP + Glyceraldehyde 3-phosphate  (cytosol)
   Genes: WP_000006815.1

10. Transketolase, EC 2.2.1.1
   alpha-D-Ribose 5-phosphate + D-xylulose 5-phosphate(2-) ⇌ Glyceraldehyde 3-phosphate + Sedoheptulose 7-phosphate  (cytosol)
   Genes: 1182683.3.2661_42.peg or 1182683.3.3142_42.peg

11. ATPSedoheptulose 7-phosphate 1-phosphotransferase, EC 2.7.1.11
   ATP + Sedoheptulose 7-phosphate → ADP + H+ + Sedoheptulose 1,7-bisphosphate  (cytosol)
   Genes: A1UO_RS04240

12. Phosphogluconate Dehydrogenase, EC 1.1.1.351, 1.1.1.44
   6-Phospho-D-gluconate + NADP+ → CO2 + NADPH + D-ribulose 5-phosphate(2-)  (cytosol)
   Genes: 1182683.3.2199_18.peg

13. Ribulose 5-Phosphate 3-Epimerase, EC 5.1.3.1
   D-ribulose 5-phosphate(2-) ⇌ D-xylulose 5-phosphate(2-)  (cytosol)
   Genes: A1UO_RS07085 or WP_000816280.1

14. Ribose-5-Phosphate Isomerase, EC 5.3.1.6
   alpha-D-Ribose 5-phosphate ⇌ D-ribulose 5-phosphate(2-)  (cytosol)
   Genes: 1182683.3.3114_39.peg or 1182683.3.4531_40.peg

15. Deoxyribokinase, EC 2.7.1.15
   ATP + 2-deoxy-D-ribose → 2-deoxy-D-ribose 5-phosphate(2-) + ADP + H+  (cytosol)
   Genes: WP_001551941.1 or A1UO_RS05095 or WP_001521800.1

16. 2-Deoxy-D-Ribose 1-Phosphate 1, 5-Phosphomutase Ec:5.4.2.7
   2-Deoxy-D-ribose 1-phosphate ⇌ 2-deoxy-D-ribose 5-phosphate(2-)  (cytosol)
   Genes: (WP_000816471.1 or A1UO_RS01120 or WP_001551748.1) or A1UO_RS02705

17. glucose 6-phosphate dehydrogenase
   D-Glucose 6-phosphate + NADP+ → 6-phospho-D-glucono-1,5-lactone + H+ + NADPH  (cytosol)
   Genes: A1UO_RS15210 or WP_000301727.1

18. 6-Phosphogluconolactonase, EC 3.1.1.31
   6-phospho-D-glucono-1,5-lactone + H2O → 6-Phospho-D-gluconate + H+  (cytosol)
   Genes: 1182683.3.735_32.peg

19. Glucose dehydrogenase (ubiquinone-8 as acceptor), periplasmatic
   D-glucose [periplasm] + H2O [periplasm] + Ubiquinone-8 [cytosol] → D-gluconate [periplasm] + H+ [periplasm] + Ubiquinol-8 [cytosol]

20. D-glucose:ubiquinone oxidoreductase
   D-glucose + Ubiquinone-8 → Gluconolactone + Ubiquinol-8  (cytosol)
   Genes: WP_001306211.1

21. ATP:Sedoheptulose 1-Phosphotransferase, EC 2.7.1.3
   Sedoheptulose + ATP ⇌ Sedoheptulose 1-phosphate + ADP + H+  (cytosol)
   Genes: A1UO_RS03855

22. L-idonate 5-dehydrogenase, EC 1.1.1.264
   5-Dehydro-D-gluconate + H+ + NADH ⇌ L-Idonate + NAD+  (cytosol)
   Genes: (WP_001197412.1 or A1UO_RS02105) or (A1UO_RS02105 or WP_001197412.1)

23. L-indonate 5-dehydrogenase (NADP), EC 1.1.1.264
   5-Dehydro-D-gluconate + H+ + NADPH → L-Idonate + NADP+  (cytosol)
   Genes: (A1UO_RS02105 or WP_001197412.1) or (A1UO_RS02105 or WP_001197412.1)

24. Phosphopentomutase, EC 5.4.2.-, 5.4.2.2, 5.4.2.7
   alpha-D-Ribose 1-phosphate ⇌ alpha-D-Ribose 5-phosphate  (cytosol)
   Genes: (WP_000816471.1 or WP_001551748.1 or A1UO_RS01120) or A1UO_RS02705

25. Phosphoribosylpyrophosphate Synthetase, EC 2.7.6.1
   ATP + alpha-D-Ribose 5-phosphate ⇌ AMP + H+ + 5-Phospho-alpha-D-ribose 1-diphosphate  (cytosol)
   Genes: (A1UO_RS18365 or WP_001298109.1) or WP_001551562.1

26. Ribokinase, EC 2.7.1.15
   ATP + D-ribose → ADP + H+ + alpha-D-Ribose 5-phosphate  (cytosol)
   Genes: WP_001551941.1 or WP_001521800.1 or A1UO_RS05095

27. D-Ribulokinase, EC 2.7.1.47
   ATP + D-ribulose → ADP + H+ + D-ribulose 5-phosphate(2-)  (cytosol)
   Genes: (A1UO_RS00690 or WP_000951847.1) or (WP_001551337.1 or A1UO_RS13755)

28. L-ribulokinase (L-ribulose), EC 2.7.1.16
   ATP + L-Ribulose → ADP + H+ + L-Ribulose 5-phosphate  (cytosol)
   Genes: WP_000951847.1 or A1UO_RS00690

29. Xylulokinase, EC 2.7.1.17
   ATP + D-xylulose → ADP + H+ + D-xylulose 5-phosphate(2-)  (cytosol)
   Genes: A1UO_RS06110

Subsystem: Pentose phosphate pathway